# Biosynthesis of amino acids - Halobacillus litoralis
KEGG pathway hli01230
Organism: Halobacillus litoralis (Prokaryotes > Bacteria > Bacilli > Halobacillus)
The steps and any description are KEGG's general ones. This genome's genes are matched to them by orthology.
Class: Pathway map

[Valine/isoleucine biosynthesis, pyruvate => valine / 2-oxobutanoate => isoleucine (module M00019, complete in this genome)]
1) Pyruvate => (S)-2-Acetolactate. (S)-2-Acetolactate + CO2 <=> 2 Pyruvate (R00226, EC 2.2.1.6). Catalysed by acetolactate synthase I/II/III large subunit: ilvB (HLI_04620), HLI_08090, HLI_10285, HLI_20175; acetolactate synthase I/III small subunit: ilvN (HLI_04615).
2) (S)-2-Acetolactate <=> 3-Hydroxy-3-methyl-2-oxobutanoic acid (R05071, EC 1.1.1.86). Catalysed by ketol-acid reductoisomerase: HLI_04610.
3) 3-Hydroxy-3-methyl-2-oxobutanoic acid => (R)-2,3-Dihydroxy-3-methylbutanoate. (R)-2,3-Dihydroxy-3-methylbutanoate + NADP+ <=> 3-Hydroxy-3-methyl-2-oxobutanoic acid + NADPH + H+ (R04440, EC 1.1.1.86). Catalysed by ketol-acid reductoisomerase: HLI_04610.
Alternative to steps 2-3: (S)-2-Acetolactate => (R)-2,3-Dihydroxy-3-methylbutanoate. (R)-2,3-Dihydroxy-3-methylbutanoate + NADP+ <=> (S)-2-Acetolactate + NADPH + H+ (R04439, EC 1.1.1.86). Catalysed by ketol-acid reductoisomerase: HLI_04610.
4) (R)-2,3-Dihydroxy-3-methylbutanoate => 3-Methyl-2-oxobutanoic acid. (R)-2,3-Dihydroxy-3-methylbutanoate <=> 3-Methyl-2-oxobutanoic acid + H2O (R04441, EC 4.2.1.9). Catalysed by dihydroxy-acid dehydratase: ilvD (HLI_17015).
5) 3-Methyl-2-oxobutanoic acid <=> L-Valine. L-Valine + 2-Oxoglutarate <=> 3-Methyl-2-oxobutanoic acid + L-Glutamate (R01214, EC 2.6.1.42). Catalysed by branched-chain amino acid aminotransferase: HLI_02535, HLI_04625, HLI_12815.
6) New starting compound: 2-Oxobutanoate => (S)-2-Aceto-2-hydroxybutanoate. Pyruvate + 2-Oxobutanoate <=> (S)-2-Aceto-2-hydroxybutanoate + CO2 (R08648, EC 2.2.1.6). Catalysed by acetolactate synthase I/II/III large subunit: ilvB, HLI_08090, HLI_10285, HLI_20175; acetolactate synthase I/III small subunit: ilvN.
7) (S)-2-Aceto-2-hydroxybutanoate <=> (R)-3-Hydroxy-3-methyl-2-oxopentanoate (R05069, EC 1.1.1.86). Catalysed by ketol-acid reductoisomerase: HLI_04610.
8) (R)-3-Hydroxy-3-methyl-2-oxopentanoate => (R)-2,3-Dihydroxy-3-methylpentanoate. (R)-2,3-Dihydroxy-3-methylpentanoate + NADP+ <=> (R)-3-Hydroxy-3-methyl-2-oxopentanoate + NADPH + H+ (R05068, EC 1.1.1.86). Catalysed by ketol-acid reductoisomerase: HLI_04610.
9) (R)-2,3-Dihydroxy-3-methylpentanoate => (S)-3-Methyl-2-oxopentanoic acid. (R)-2,3-Dihydroxy-3-methylpentanoate <=> (S)-3-Methyl-2-oxopentanoic acid + H2O (R05070, EC 4.2.1.9). Catalysed by dihydroxy-acid dehydratase: ilvD.
10) (S)-3-Methyl-2-oxopentanoic acid <=> L-Isoleucine. L-Isoleucine + 2-Oxoglutarate <=> (S)-3-Methyl-2-oxopentanoic acid + L-Glutamate (R02199, EC 2.6.1.42). Catalysed by branched-chain amino acid aminotransferase: HLI_02535, HLI_04625, HLI_12815.

[Lysine biosynthesis, acetyl-DAP pathway, aspartate => lysine (module M00525, complete in this genome)]
1) L-Aspartate => 4-Phospho-L-aspartate. ATP + L-Aspartate <=> ADP + 4-Phospho-L-aspartate (R00480, EC 2.7.2.4). Catalysed by aspartate kinase: HLI_01405, HLI_19525, HLI_20530.
2) 4-Phospho-L-aspartate => L-Aspartate 4-semialdehyde. L-Aspartate 4-semialdehyde + Orthophosphate + NADP+ <=> 4-Phospho-L-aspartate + NADPH + H+ (R02291, EC 1.2.1.11). Catalysed by aspartate-semialdehyde dehydrogenase: asd (HLI_01410).
3) L-Aspartate 4-semialdehyde => (2S,4S)-4-Hydroxy-2,3,4,5-tetrahydrodipicolinate. L-Aspartate 4-semialdehyde + Pyruvate <=> (2S,4S)-4-Hydroxy-2,3,4,5-tetrahydrodipicolinate + H2O (R10147, EC 4.3.3.7). Catalysed by 4-hydroxy-tetrahydrodipicolinate synthase: HLI_01400, HLI_04130, HLI_12830, HLI_19780.
4) (2S,4S)-4-Hydroxy-2,3,4,5-tetrahydrodipicolinate => 2,3,4,5-Tetrahydrodipicolinate. 2,3,4,5-Tetrahydrodipicolinate + NAD+ + H2O <=> (2S,4S)-4-Hydroxy-2,3,4,5-tetrahydrodipicolinate + NADH + H+ (R04198, EC 1.17.1.8). Catalysed by 4-hydroxy-tetrahydrodipicolinate reductase: HLI_00580. Alternatively: 2,3,4,5-Tetrahydrodipicolinate + NADP+ + H2O <=> (2S,4S)-4-Hydroxy-2,3,4,5-tetrahydrodipicolinate + NADPH + H+ (R04199, EC 1.17.1.8). Catalysed by 4-hydroxy-tetrahydrodipicolinate reductase: HLI_00580.
5) 2,3,4,5-Tetrahydrodipicolinate => N-Acetyl-L-2-amino-6-oxopimelate. 2,3,4,5-Tetrahydrodipicolinate + Acetyl-CoA + H2O <=> N-Acetyl-L-2-amino-6-oxopimelate + CoA (R04364, EC 2.3.1.89). Catalysed by tetrahydrodipicolinate N-acetyltransferase: dapD (HLI_02705).
6) N-Acetyl-L-2-amino-6-oxopimelate => N6-Acetyl-LL-2,6-diaminoheptanedioate. N6-Acetyl-LL-2,6-diaminoheptanedioate + 2-Oxoglutarate <=> N-Acetyl-L-2-amino-6-oxopimelate + L-Glutamate (R04467, EC 2.6.1.-). Catalysed by aminotransferase: HLI_02805.
7) N6-Acetyl-LL-2,6-diaminoheptanedioate => LL-2,6-Diaminoheptanedioate. N6-Acetyl-LL-2,6-diaminoheptanedioate + H2O <=> Acetate + LL-2,6-Diaminoheptanedioate (R02733, EC 3.5.1.47). Catalysed by N-acetyldiaminopimelate deacetylase: HLI_02700.
8) LL-2,6-Diaminoheptanedioate <=> meso-2,6-Diaminoheptanedioate (R02735, EC 5.1.1.7). Catalysed by diaminopimelate epimerase: HLI_03630.
9) meso-2,6-Diaminoheptanedioate => L-Lysine. meso-2,6-Diaminoheptanedioate <=> L-Lysine + CO2 (R00451, EC 4.1.1.20). Catalysed by diaminopimelate decarboxylase: lysA (HLI_00180).

[Methionine biosynthesis, aspartate => homoserine => methionine (module M00017, complete in this genome)]
1) L-Aspartate => 4-Phospho-L-aspartate. Reaction R00480 (HLI_01405, HLI_19525, HLI_20530), as in step 1 of module M00525.
2) 4-Phospho-L-aspartate => L-Aspartate 4-semialdehyde. Reaction R02291 (asd), as in step 2 of module M00525.
3) L-Aspartate 4-semialdehyde => L-Homoserine. L-Homoserine + NAD+ <=> L-Aspartate 4-semialdehyde + NADH + H+ (R01773, EC 1.1.1.3). Catalysed by homoserine dehydrogenase: HLI_13355, HLI_14920. Alternatively: L-Homoserine + NADP+ <=> L-Aspartate 4-semialdehyde + NADPH + H+ (R01775, EC 1.1.1.3). Catalysed by homoserine dehydrogenase: HLI_13355, HLI_14920.
4) L-Homoserine => O-Succinyl-L-homoserine. Succinyl-CoA + L-Homoserine <=> CoA + O-Succinyl-L-homoserine (R01777, EC 2.3.1.46). Catalysed by homoserine O-acetyltransferase/O-succinyltransferase: HLI_13810.
5) O-Succinyl-L-homoserine => L-Cystathionine. O-Succinyl-L-homoserine + L-Cysteine <=> L-Cystathionine + Succinate (R03260, EC 2.5.1.48). Catalysed by cystathionine gamma-synthase: HLI_10230, HLI_13345.
6) From the product of step 3: L-Homoserine => O-Phospho-L-homoserine. ATP + L-Homoserine <=> ADP + O-Phospho-L-homoserine (R01771, EC 2.7.1.39). Catalysed by homoserine kinase: HLI_14910.
7) O-Phospho-L-homoserine => L-Cystathionine. Reaction R13363. No gene is listed for this step.
8) L-Cystathionine => L-Homocysteine. L-Cystathionine + H2O <=> L-Homocysteine + Ammonia + Pyruvate (R01286, EC 4.4.1.13). Catalysed by cysteine-S-conjugate beta-lyase: HLI_10235; cysteine-S-conjugate beta-lyase: HLI_17405.
9) L-Homocysteine => L-Methionine. 5-Methyltetrahydrofolate + L-Homocysteine <=> Tetrahydrofolate + L-Methionine (R00946, EC 2.1.1.13). Catalysed by 5-methyltetrahydrofolate--homocysteine methyltransferase: metH (HLI_10245); methionine synthase / methylenetetrahydrofolate reductase (NADH): HLI_10240.

[Histidine biosynthesis, PRPP => histidine (module M00026, complete in this genome)]
1) 5-Phospho-alpha-D-ribose 1-diphosphate => 1-(5-Phospho-D-ribosyl)-ATP. 1-(5-Phospho-D-ribosyl)-ATP + Diphosphate <=> ATP + 5-Phospho-alpha-D-ribose 1-diphosphate (R01071, EC 2.4.2.17). Catalysed by ATP phosphoribosyltransferase: HLI_16810; ATP phosphoribosyltransferase regulatory subunit: HLI_16805.
2) 1-(5-Phospho-D-ribosyl)-ATP => Phosphoribosyl-AMP. 1-(5-Phospho-D-ribosyl)-ATP + H2O <=> Phosphoribosyl-AMP + Diphosphate (R04035, EC 3.6.1.31). Catalysed by phosphoribosyl-AMP cyclohydrolase / phosphoribosyl-ATP pyrophosphohydrolase: HLI_16840.
3) Phosphoribosyl-AMP => 5-(5-Phospho-D-ribosylaminoformimino)-1-(5-phosphoribosyl)-imidazole-4-carboxamide. Phosphoribosyl-AMP + H2O <=> 5-(5-Phospho-D-ribosylaminoformimino)-1-(5-phosphoribosyl)-imidazole-4-carboxamide (R04037, EC 3.5.4.19). Catalysed by phosphoribosyl-AMP cyclohydrolase / phosphoribosyl-ATP pyrophosphohydrolase: HLI_16840.
4) 5-(5-Phospho-D-ribosylaminoformimino)-1-(5-phosphoribosyl)-imidazole-4-carboxamide <=> N-(5'-Phospho-D-1'-ribulosylformimino)-5-amino-1-(5''-phospho-D-ribosyl)-4-imidazolecarboxamide (R04640, EC 5.3.1.16). Catalysed by phosphoribosylformimino-5-aminoimidazole carboxamide ribotide isomerase: hisA (HLI_16830).
5) N-(5'-Phospho-D-1'-ribulosylformimino)-5-amino-1-(5''-phospho-D-ribosyl)-4-imidazolecarboxamide => D-erythro-1-(Imidazol-4-yl)glycerol 3-phosphate. N-(5'-Phospho-D-1'-ribulosylformimino)-5-amino-1-(5''-phospho-D-ribosyl)-4-imidazolecarboxamide + L-Glutamine <=> D-erythro-1-(Imidazol-4-yl)glycerol 3-phosphate + 1-(5'-Phosphoribosyl)-5-amino-4-imidazolecarboxamide + L-Glutamate (R04558, EC 4.3.2.10). Catalysed by imidazole glycerol-phosphate synthase subunit HisF: HLI_16835; imidazole glycerol-phosphate synthase subunit HisH: HLI_16825.
6) D-erythro-1-(Imidazol-4-yl)glycerol 3-phosphate => 3-(Imidazol-4-yl)-2-oxopropyl phosphate. D-erythro-1-(Imidazol-4-yl)glycerol 3-phosphate <=> 3-(Imidazol-4-yl)-2-oxopropyl phosphate + H2O (R03457, EC 4.2.1.19). Catalysed by imidazoleglycerol-phosphate dehydratase: HLI_16820.
7) 3-(Imidazol-4-yl)-2-oxopropyl phosphate => L-Histidinol phosphate. L-Histidinol phosphate + 2-Oxoglutarate <=> 3-(Imidazol-4-yl)-2-oxopropyl phosphate + L-Glutamate (R03243, EC 2.6.1.9). Catalysed by histidinol-phosphate aminotransferase: HLI_00500, HLI_19700.
8) L-Histidinol phosphate => L-Histidinol. L-Histidinol phosphate + H2O <=> L-Histidinol + Orthophosphate (R03013, EC 3.1.3.15). Catalysed by histidinol-phosphatase (PHP family): HLI_12170, HLI_17795.
9) L-Histidinol => L-Histidinal. L-Histidinol + NAD+ <=> L-Histidinal + NADH + H+ (R03012, EC 1.1.1.23). Catalysed by histidinol dehydrogenase: hisD (HLI_16815).
10) L-Histidinal => L-Histidine. L-Histidinal + H2O + NAD+ <=> L-Histidine + NADH + H+ (R01163, EC 1.1.1.23). Catalysed by histidinol dehydrogenase: hisD.

[Shikimate pathway, phosphoenolpyruvate + erythrose-4P => chorismate (module M00022, complete in this genome)]
1) Phosphoenolpyruvate + D-Erythrose 4-phosphate => 2-Dehydro-3-deoxy-D-arabino-heptonate 7-phosphate. Phosphoenolpyruvate + D-Erythrose 4-phosphate + H2O <=> 2-Dehydro-3-deoxy-D-arabino-heptonate 7-phosphate + Orthophosphate (R01826, EC 2.5.1.54). Catalysed by 3-deoxy-7-phosphoheptulonate synthase / chorismate mutase: HLI_17730.
2) 2-Dehydro-3-deoxy-D-arabino-heptonate 7-phosphate => 3-Dehydroquinate. 2-Dehydro-3-deoxy-D-arabino-heptonate 7-phosphate <=> 3-Dehydroquinate + Orthophosphate (R03083, EC 4.2.3.4). Catalysed by 3-dehydroquinate synthase: HLI_00490.
3) 3-Dehydroquinate => 3-Dehydroshikimate. 3-Dehydroquinate <=> 3-Dehydroshikimate + H2O (R03084, EC 4.2.1.10). Catalysed by 3-dehydroquinate dehydratase II: aroQ (HLI_19390).
4) 3-Dehydroshikimate => Shikimate. Shikimate + NADP+ <=> 3-Dehydroshikimate + NADPH + H+ (R02413, EC 1.1.1.25). Catalysed by shikimate dehydrogenase: aroE (HLI_18840).
5) Shikimate => Shikimate 3-phosphate. ATP + Shikimate <=> ADP + Shikimate 3-phosphate (R02412, EC 2.7.1.71). Catalysed by shikimate kinase: HLI_19325.
6) Shikimate 3-phosphate => 5-O-(1-Carboxyvinyl)-3-phosphoshikimate. Phosphoenolpyruvate + Shikimate 3-phosphate <=> Orthophosphate + 5-O-(1-Carboxyvinyl)-3-phosphoshikimate (R03460, EC 2.5.1.19). Catalysed by 3-phosphoshikimate 1-carboxyvinyltransferase: aroA (HLI_00510).
7) 5-O-(1-Carboxyvinyl)-3-phosphoshikimate => Chorismate. 5-O-(1-Carboxyvinyl)-3-phosphoshikimate <=> Chorismate + Orthophosphate (R01714, EC 4.2.3.5). Catalysed by chorismate synthase: HLI_00485.

[Glycolysis, core module involving three-carbon compounds (module M00002, complete in this genome)]
1) Glycerone phosphate <=> D-Glyceraldehyde 3-phosphate. D-Glyceraldehyde 3-phosphate <=> Glycerone phosphate (R01015, EC 5.3.1.1). Catalysed by triosephosphate isomerase (TIM): HLI_16915.
2) D-Glyceraldehyde 3-phosphate <=> 3-Phospho-D-glyceroyl phosphate. D-Glyceraldehyde 3-phosphate + Orthophosphate + NAD+ <=> 3-Phospho-D-glyceroyl phosphate + NADH + H+ (R01061, EC 1.2.1.12, 1.2.1.59). Catalysed by glyceraldehyde 3-phosphate dehydrogenase (phosphorylating): gap (HLI_16905); glyceraldehyde-3-phosphate dehydrogenase (NAD(P)+) (phosphorylating): HLI_18035. Alternatively: D-Glyceraldehyde 3-phosphate + Orthophosphate + NADP+ <=> 3-Phospho-D-glyceroyl phosphate + NADPH + H+ (R01063, EC 1.2.1.59). Catalysed by glyceraldehyde-3-phosphate dehydrogenase (NAD(P)+) (phosphorylating): HLI_18035.
3) 3-Phospho-D-glyceroyl phosphate <=> 3-Phospho-D-glycerate. ATP + 3-Phospho-D-glycerate <=> ADP + 3-Phospho-D-glyceroyl phosphate (R01512, EC 2.7.2.3). Catalysed by phosphoglycerate kinase: pgk (HLI_16910).
4) 3-Phospho-D-glycerate <=> 2-Phospho-D-glycerate. 2-Phospho-D-glycerate <=> 3-Phospho-D-glycerate (R01518, EC 5.4.2.11, 5.4.2.12). Catalysed by 2,3-bisphosphoglycerate-dependent phosphoglycerate mutase: HLI_00880; 2,3-bisphosphoglycerate-independent phosphoglycerate mutase: HLI_16920; 2,3-bisphosphoglycerate-dependent phosphoglycerate mutase: HLI_17020.
5) 2-Phospho-D-glycerate <=> Phosphoenolpyruvate. 2-Phospho-D-glycerate <=> Phosphoenolpyruvate + H2O (R00658, EC 4.2.1.11). Catalysed by enolase 1/2/3: HLI_16925.
6) Phosphoenolpyruvate => Pyruvate. ATP + Pyruvate <=> ADP + Phosphoenolpyruvate (R00200, EC 2.7.1.40). Catalysed by pyruvate kinase: pyk (HLI_17955).

[Ornithine biosynthesis, glutamate => ornithine (module M00028, complete in this genome)]
1) L-Glutamate => N-Acetyl-L-glutamate. Acetyl-CoA + L-Glutamate <=> CoA + N-Acetyl-L-glutamate (R00259, EC 2.3.1.1). Catalysed by glutamate N-acetyltransferase / amino-acid N-acetyltransferase: HLI_13465.
2) N-Acetyl-L-glutamate => N-Acetyl-L-glutamate 5-phosphate. ATP + N-Acetyl-L-glutamate <=> ADP + N-Acetyl-L-glutamate 5-phosphate (R02649, EC 2.7.2.8). Catalysed by acetylglutamate kinase: argB (HLI_13470).
3) N-Acetyl-L-glutamate 5-phosphate => N-Acetyl-L-glutamate 5-semialdehyde. N-Acetyl-L-glutamate 5-semialdehyde + Orthophosphate + NADP+ <=> N-Acetyl-L-glutamate 5-phosphate + NADPH + H+ (R03443, EC 1.2.1.38). Catalysed by N-acetyl-gamma-glutamyl-phosphate reductase: HLI_13460.
4) N-Acetyl-L-glutamate 5-semialdehyde => N-Acetylornithine. N-Acetylornithine + 2-Oxoglutarate <=> N-Acetyl-L-glutamate 5-semialdehyde + L-Glutamate (R02283, EC 2.6.1.11). Catalysed by acetylornithine/N-succinyldiaminopimelate aminotransferase: HLI_13475.
5) N-Acetylornithine => L-Ornithine. N-Acetylornithine + H2O <=> Acetate + L-Ornithine (R00669, EC 3.5.1.16). Catalysed by acetylornithine deacetylase: HLI_15790. Alternatively: N-Acetylornithine + L-Glutamate <=> L-Ornithine + N-Acetyl-L-glutamate (R02282, EC 2.3.1.35). Catalysed by glutamate N-acetyltransferase / amino-acid N-acetyltransferase: HLI_13465.

[Cysteine biosynthesis, methionine => cysteine (module M00609, complete in this genome)]
1) L-Methionine => S-Adenosyl-L-methionine. Orthophosphate + Diphosphate + S-Adenosyl-L-methionine <=> ATP + L-Methionine + H2O (R00177, EC 2.5.1.6). Catalysed by S-adenosylmethionine synthetase: HLI_17520.
2) S-Adenosyl-L-methionine <=> S-Adenosyl-L-homocysteine (R10404, EC 2.1.1.-). Catalysed by putative AdoMet-dependent methyltransferase: HLI_06390.
3) S-Adenosyl-L-homocysteine => S-Ribosyl-L-homocysteine. S-Adenosyl-L-homocysteine + H2O <=> S-Ribosyl-L-homocysteine + Adenine (R00194, EC 3.2.2.9). Catalysed by adenosylhomocysteine nucleosidase: HLI_04545, HLI_18780.
4) S-Ribosyl-L-homocysteine => L-Homocysteine. S-Ribosyl-L-homocysteine <=> (S)-4,5-Dihydroxypentane-2,3-dione + L-Homocysteine (R01291, EC 4.4.1.21). Catalysed by S-ribosylhomocysteine lyase: HLI_06385.
5) L-Homocysteine => L-Cystathionine. O-Acetyl-L-serine + L-Homocysteine <=> L-Cystathionine + Acetate (R10305, EC 2.5.1.134). Catalysed by cystathionine beta-synthase (O-acetyl-L-serine): HLI_06380.
6) L-Cystathionine => L-Cysteine. L-Cystathionine + H2O <=> L-Cysteine + Ammonia + 2-Oxobutanoate (R01001, EC 4.4.1.1). Catalysed by cystathionine gamma-lyase / homocysteine desulfhydrase: HLI_06375.

[Pentose phosphate pathway, non-oxidative phase, fructose-6P => ribose-5P (module M00007, complete in this genome)]
1) D-Fructose 6-phosphate + D-Glyceraldehyde 3-phosphate <=> D-Erythrose 4-phosphate + D-Xylulose 5-phosphate (R01067, EC 2.2.1.1). Catalysed by transketolase: tkt (HLI_01195).
2) D-Erythrose 4-phosphate + D-Fructose 6-phosphate <=> Sedoheptulose 7-phosphate + D-Glyceraldehyde 3-phosphate. Sedoheptulose 7-phosphate + D-Glyceraldehyde 3-phosphate <=> D-Erythrose 4-phosphate + D-Fructose 6-phosphate (R08575, EC 2.2.1.2). Catalysed by transaldolase: fsa (HLI_14340).
3) Sedoheptulose 7-phosphate + D-Glyceraldehyde 3-phosphate <=> D-Ribose 5-phosphate + D-Xylulose 5-phosphate (R01641, EC 2.2.1.1). Catalysed by transketolase: tkt.
4) D-Xylulose 5-phosphate <=> D-Ribulose 5-phosphate. D-Ribulose 5-phosphate <=> D-Xylulose 5-phosphate (R01529, EC 5.1.3.1). Catalysed by ribulose-phosphate 3-epimerase: HLI_01970.
5) D-Ribulose 5-phosphate <=> D-Ribose 5-phosphate. D-Ribose 5-phosphate <=> D-Ribulose 5-phosphate (R01056, EC 5.3.1.6). Catalysed by ribose 5-phosphate isomerase A: HLI_04525, rpiA (HLI_13785); ribose 5-phosphate isomerase B: rpiB (HLI_14415).

[Formaldehyde assimilation, ribulose monophosphate pathway (module M00345, complete in this genome)]
1) D-Ribulose 5-phosphate + Formaldehyde <=> D-arabino-Hex-3-ulose 6-phosphate (R05338, EC 4.1.2.43). Catalysed by 3-hexulose-6-phosphate synthase: HLI_12660.
2) D-arabino-Hex-3-ulose 6-phosphate <=> D-Fructose 6-phosphate (R05339, EC 5.3.1.27). Catalysed by 6-phospho-3-hexuloisomerase: hxlB (HLI_12625), hxlB (HLI_12665).
3) D-Fructose 6-phosphate <=> D-Fructose 1,6-bisphosphate. ATP + D-Fructose 6-phosphate <=> ADP + D-Fructose 1,6-bisphosphate (R00756, EC 2.7.1.11). Catalysed by 6-phosphofructokinase 1: HLI_08390, pfkA (HLI_17950).
4) D-Fructose 1,6-bisphosphate <=> D-Glyceraldehyde 3-phosphate. D-Fructose 1,6-bisphosphate <=> Glycerone phosphate + D-Glyceraldehyde 3-phosphate (R01068, EC 4.1.2.13). Catalysed by fructose-bisphosphate aldolase, class I: HLI_03495; fructose-bisphosphate aldolase, class II: fba (HLI_14335).

[Citrate cycle, first carbon oxidation, oxaloacetate => 2-oxoglutarate (module M00010, complete in this genome)]
1) Oxaloacetate + Acetyl-CoA => Citrate. Citrate + CoA <=> Acetyl-CoA + H2O + Oxaloacetate (R00351, EC 2.3.3.1, 2.3.3.5). Catalysed by citrate synthase: HLI_17975.
2) Citrate => Isocitrate. Citrate <=> cis-Aconitate + H2O (R01325, EC 4.2.1.3). Catalysed by aconitate hydratase: acnA (HLI_01155), HLI_13700. Then: Isocitrate <=> cis-Aconitate + H2O (R01900, EC 4.2.1.3). Catalysed by aconitate hydratase: acnA, HLI_13700. Alternatively: Citrate <=> Isocitrate (R01324, EC 4.2.1.3). Catalysed by aconitate hydratase: acnA, HLI_13700.
3) Isocitrate => 2-Oxoglutarate. Isocitrate + NADP+ <=> Oxalosuccinate + NADPH + H+ (R01899, EC 1.1.1.42). Catalysed by isocitrate dehydrogenase: HLI_17980. Then: Oxalosuccinate <=> 2-Oxoglutarate + CO2 (R00268, EC 1.1.1.42). Catalysed by isocitrate dehydrogenase: HLI_17980. Alternatively: Isocitrate + NADP+ <=> 2-Oxoglutarate + CO2 + NADPH + H+ (R00267, EC 1.1.1.42). Catalysed by isocitrate dehydrogenase: HLI_17980.

[Proline biosynthesis, glutamate => proline (module M00015, complete in this genome)]
1) L-Glutamate => L-Glutamyl 5-phosphate. ATP + L-Glutamate <=> ADP + L-Glutamyl 5-phosphate (R00239, EC 2.7.2.11). Catalysed by glutamate 5-kinase: proB (HLI_07005).
2) L-Glutamyl 5-phosphate => L-Glutamate 5-semialdehyde. L-Glutamate 5-semialdehyde + Orthophosphate + NADP+ <=> L-Glutamyl 5-phosphate + NADPH + H+ (R03313, EC 1.2.1.41). Catalysed by glutamate-5-semialdehyde dehydrogenase: HLI_07000.
3) L-Glutamate 5-semialdehyde => (S)-1-Pyrroline-5-carboxylate. L-Glutamate 5-semialdehyde <=> (S)-1-Pyrroline-5-carboxylate + H2O (R03314). Non-enzymatic.
4) (S)-1-Pyrroline-5-carboxylate => L-Proline. L-Proline + NADP+ <=> (S)-1-Pyrroline-5-carboxylate + NADPH + H+ (R01251, EC 1.5.1.2). Catalysed by pyrroline-5-carboxylate reductase: HLI_05885, proC (HLI_07010).

[Arginine biosynthesis, ornithine => arginine (module M00844, complete in this genome)]
1) Carbamoyl phosphate + L-Ornithine => L-Citrulline. Carbamoyl phosphate + L-Ornithine <=> Orthophosphate + L-Citrulline (R01398, EC 2.1.3.3). Catalysed by ornithine carbamoyltransferase: argF (HLI_13490).
2) L-Citrulline + L-Aspartate => N-(L-Arginino)succinate. ATP + L-Citrulline + L-Aspartate <=> AMP + Diphosphate + N-(L-Arginino)succinate (R01954, EC 6.3.4.5). Catalysed by argininosuccinate synthase: HLI_06420.
3) N-(L-Arginino)succinate => L-Arginine + Fumarate. N-(L-Arginino)succinate <=> Fumarate + L-Arginine (R01086, EC 4.3.2.1). Catalysed by argininosuccinate lyase: argH (HLI_06415).

[Cysteine biosynthesis, serine => cysteine (module M00021, complete in this genome)]
1) L-Serine => O-Acetyl-L-serine. L-Serine + Acetyl-CoA <=> O-Acetyl-L-serine + CoA (R00586, EC 2.3.1.30). Catalysed by serine O-acetyltransferase: cysE (HLI_11005).
2) O-Acetyl-L-serine + Hydrogen sulfide => L-Cysteine. O-Acetyl-L-serine + Hydrogen sulfide <=> L-Cysteine + Acetate (R00897, EC 2.5.1.47). Catalysed by cysteine synthase: cysK (HLI_11155), cysK (HLI_13715), HLI_20985.

[Lysine biosynthesis, succinyl-DAP pathway, aspartate => lysine (module M00016, partly present)]
1) L-Aspartate => 4-Phospho-L-aspartate. Reaction R00480 (HLI_01405, HLI_19525, HLI_20530), as in step 1 of module M00525.
2) 4-Phospho-L-aspartate => L-Aspartate 4-semialdehyde. Reaction R02291 (asd), as in step 2 of module M00525.
3) L-Aspartate 4-semialdehyde => (2S,4S)-4-Hydroxy-2,3,4,5-tetrahydrodipicolinate. Reaction R10147 (HLI_01400, HLI_04130, HLI_12830, HLI_19780), as in step 3 of module M00525.
4) (2S,4S)-4-Hydroxy-2,3,4,5-tetrahydrodipicolinate => 2,3,4,5-Tetrahydrodipicolinate. Reaction R04198 (HLI_00580), as in step 4 of module M00525. Alternatively: Reaction R04199 (HLI_00580), as in step 4 of module M00525.
5) 2,3,4,5-Tetrahydrodipicolinate => N-Succinyl-2-L-amino-6-oxoheptanedioate. Reaction R04365. No gene is listed for this step.
6) N-Succinyl-2-L-amino-6-oxoheptanedioate => N-Succinyl-LL-2,6-diaminoheptanedioate. N-Succinyl-LL-2,6-diaminoheptanedioate + 2-Oxoglutarate <=> N-Succinyl-2-L-amino-6-oxoheptanedioate + L-Glutamate (R04475, EC 2.6.1.17). Catalysed by acetylornithine/N-succinyldiaminopimelate aminotransferase: HLI_13475.
7) N-Succinyl-LL-2,6-diaminoheptanedioate => LL-2,6-Diaminoheptanedioate. N-Succinyl-LL-2,6-diaminoheptanedioate + H2O <=> Succinate + LL-2,6-Diaminoheptanedioate (R02734, EC 3.5.1.18). Catalysed by succinyl-diaminopimelate desuccinylase: HLI_15490, HLI_17610.
8) LL-2,6-Diaminoheptanedioate => meso-2,6-Diaminoheptanedioate. Reaction R02735 (HLI_03630), as in step 8 of module M00525.
9) meso-2,6-Diaminoheptanedioate => L-Lysine. Reaction R00451 (lysA), as in step 9 of module M00525.

[Tryptophan biosynthesis, chorismate => tryptophan (module M00023, partly present)]
1) Chorismate => Anthranilate. Chorismate + Ammonia <=> Anthranilate + Pyruvate + H2O (R00985, EC 4.1.3.27). Catalysed by anthranilate synthase component I: HLI_06505. Alternatively: Chorismate + L-Glutamine <=> Anthranilate + Pyruvate + L-Glutamate (R00986, EC 4.1.3.27). Catalysed by anthranilate synthase component I: HLI_06505.
2) Anthranilate => N-(5-Phospho-D-ribosyl)anthranilate. N-(5-Phospho-D-ribosyl)anthranilate + Diphosphate <=> Anthranilate + 5-Phospho-alpha-D-ribose 1-diphosphate (R01073, EC 2.4.2.18). Catalysed by anthranilate phosphoribosyltransferase: trpD (HLI_06500).
3) N-(5-Phospho-D-ribosyl)anthranilate <=> 1-(2-Carboxyphenylamino)-1-deoxy-D-ribulose 5-phosphate (R03509, EC 5.3.1.24). Catalysed by phosphoribosylanthranilate isomerase: HLI_06490.
4) 1-(2-Carboxyphenylamino)-1-deoxy-D-ribulose 5-phosphate => Indoleglycerol phosphate. 1-(2-Carboxyphenylamino)-1-deoxy-D-ribulose 5-phosphate <=> Indoleglycerol phosphate + CO2 + H2O (R03508, EC 4.1.1.48). Catalysed by indole-3-glycerol phosphate synthase: HLI_06495.
5) Indoleglycerol phosphate => L-Tryptophan. L-Serine + Indoleglycerol phosphate <=> L-Tryptophan + D-Glyceraldehyde 3-phosphate + H2O (R02722, EC 4.2.1.20). Catalysed by tryptophan synthase alpha chain: HLI_06480; tryptophan synthase beta chain: trpB (HLI_06485).

[Phenylalanine biosynthesis, chorismate => phenylpyruvate => phenylalanine (module M00024, partly present)]
1) Chorismate <=> Prephenate (R01715, EC 5.4.99.5). Catalysed by chorismate mutase: aroH (HLI_00495); chorismate mutase: HLI_18545; 3-deoxy-7-phosphoheptulonate synthase / chorismate mutase: HLI_17730.
2) Prephenate => Phenylpyruvate. Prephenate <=> Phenylpyruvate + H2O + CO2 (R01373, EC 4.2.1.51). Catalysed by prephenate dehydratase: HLI_18550.
3) Phenylpyruvate => L-Phenylalanine. L-Phenylalanine + 2-Oxoglutarate <=> Phenylpyruvate + L-Glutamate (R00694, EC 2.6.1.1, 2.6.1.9). Catalysed by aspartate aminotransferase: HLI_00635; histidinol-phosphate aminotransferase: HLI_00500, HLI_19700.

[Tyrosine biosynthesis, chorismate => HPP => tyrosine (module M00025, partly present)]
1) Chorismate => Prephenate. Reaction R01715 (aroH, HLI_18545, HLI_17730), as in step 1 of module M00024.
2) Prephenate => 3-(4-Hydroxyphenyl)pyruvate. Prephenate + NAD+ <=> 3-(4-Hydroxyphenyl)pyruvate + CO2 + NADH + H+ (R01728, EC 1.3.1.12). Catalysed by prephenate dehydrogenase: HLI_00505.
3) 3-(4-Hydroxyphenyl)pyruvate => L-Tyrosine. L-Tyrosine + 2-Oxoglutarate <=> 3-(4-Hydroxyphenyl)pyruvate + L-Glutamate (R00734, EC 2.6.1.1, 2.6.1.9). Catalysed by aspartate aminotransferase: HLI_00635; histidinol-phosphate aminotransferase: HLI_00500, HLI_19700.

[Isoleucine biosynthesis, pyruvate => 2-oxobutanoate (module M00535, partly present)]
1) Pyruvate => (R)-2-Methylmalate. Reaction R07399. No gene is listed for this step.
2) (R)-2-Methylmalate => 2-Methylmaleate. (R)-2-Methylmalate <=> 2-Methylmaleate + H2O (R03896, EC 4.2.1.35). Catalysed by 3-isopropylmalate/(R)-2-methylmalate dehydratase large subunit: leuC (HLI_04595); 3-isopropylmalate/(R)-2-methylmalate dehydratase small subunit: leuD (HLI_04590).
3) 2-Methylmaleate => D-erythro-3-Methylmalate. 2-Methylmaleate + H2O <=> D-erythro-3-Methylmalate (R03898, EC 4.2.1.35). Catalysed by 3-isopropylmalate/(R)-2-methylmalate dehydratase large subunit: leuC; 3-isopropylmalate/(R)-2-methylmalate dehydratase small subunit: leuD.
4) D-erythro-3-Methylmalate => 2-Oxobutanoate. 2-Oxobutanoate + CO2 + NADH + H+ <=> D-erythro-3-Methylmalate + NAD+ (R00994, EC 1.1.1.85). Catalysed by 3-isopropylmalate dehydrogenase: leuB (HLI_04600).

[Further reactions]
N-Acetyl-L-citrulline => L-Citrulline. N-Acetyl-L-citrulline + H2O <=> Acetate + L-Citrulline (R09107, EC 3.5.1.16). Catalysed by acetylornithine deacetylase: HLI_15790.
2,3,4,5-Tetrahydrodipicolinate => LL-2,6-Diaminoheptanedioate. LL-2,6-Diaminoheptanedioate + 2-Oxoglutarate <=> 2,3,4,5-Tetrahydrodipicolinate + L-Glutamate + H2O (R07613, EC 2.6.1.83). Catalysed by LL-diaminopimelate aminotransferase: HLI_20170.
L-Threonine => 2-Oxobutanoate. L-Threonine <=> 2-Oxobutanoate + Ammonia (R00996, EC 4.3.1.19). Catalysed by threonine dehydratase: ilvA (HLI_04585), HLI_13290.
L-Arginine => L-Ornithine + Urea. L-Arginine + H2O <=> L-Ornithine + Urea (R00551, EC 3.5.3.1). Catalysed by arginase: rocF (HLI_10595).
O-Phospho-L-homoserine => L-Threonine. O-Phospho-L-homoserine + H2O <=> L-Threonine + Orthophosphate (R01466, EC 4.2.3.1). Catalysed by threonine synthase: HLI_04120, HLI_13330, HLI_14915.
3-Phospho-D-glycerate <=> 3-Phosphonooxypyruvate. 3-Phospho-D-glycerate + NAD+ <=> 3-Phosphonooxypyruvate + NADH + H+ (R01513, EC 1.1.1.95). Catalysed by D-3-phosphoglycerate dehydrogenase / 2-oxoglutarate reductase: HLI_04520, HLI_12160.
L-Arogenate => L-Phenylalanine. L-Arogenate <=> L-Phenylalanine + H2O + CO2 (R00691, EC 4.2.1.51). Catalysed by prephenate dehydratase: HLI_18550.
D-Ribose 5-phosphate => 5-Phospho-alpha-D-ribose 1-diphosphate. ATP + D-Ribose 5-phosphate <=> AMP + 5-Phospho-alpha-D-ribose 1-diphosphate (R01049, EC 2.7.6.1). Catalysed by ribose-phosphate pyrophosphokinase: HLI_11275, HLI_19965.
L-Aspartate 4-semialdehyde => L-2,4-Diaminobutanoate. L-Glutamate + L-Aspartate 4-semialdehyde <=> 2-Oxoglutarate + L-2,4-Diaminobutanoate (R06977, EC 2.6.1.76). Catalysed by diaminobutyrate-2-oxoglutarate transaminase: ectB (HLI_19895), HLI_20500.
Pyruvate => Oxaloacetate. ATP + Pyruvate + HCO3- <=> ADP + Orthophosphate + Oxaloacetate (R00344, EC 6.4.1.1). Catalysed by pyruvate carboxylase: pyc (HLI_02400).
3-Methyl-2-oxobutanoic acid => alpha-Isopropylmalate. alpha-Isopropylmalate + CoA <=> Acetyl-CoA + 3-Methyl-2-oxobutanoic acid + H2O (R01213, EC 2.3.3.13). Catalysed by 2-isopropylmalate synthase: HLI_04605.
alpha-Isopropylmalate => (2R,3S)-3-Isopropylmalate. (2R,3S)-3-Isopropylmalate <=> alpha-Isopropylmalate (R10170, EC 4.2.1.33). Catalysed by 3-isopropylmalate/(R)-2-methylmalate dehydratase large subunit: leuC; 3-isopropylmalate/(R)-2-methylmalate dehydratase small subunit: leuD.
(2R,3S)-3-Isopropylmalate => 4-Methyl-2-oxopentanoate. (2R,3S)-3-Isopropylmalate + NAD+ <=> 4-Methyl-2-oxopentanoate + CO2 + NADH + H+ (R10052, EC 1.1.1.85). Catalysed by 3-isopropylmalate dehydrogenase: leuB.
L-Aspartate <=> Oxaloacetate. L-Aspartate + 2-Oxoglutarate <=> Oxaloacetate + L-Glutamate (R00355, EC 2.6.1.1). Catalysed by aspartate aminotransferase: HLI_00635.
L-Aspartate => L-Asparagine. ATP + L-Aspartate + L-Glutamine + H2O <=> AMP + Diphosphate + L-Asparagine + L-Glutamate (R00578, EC 6.3.5.4). Catalysed by asparagine synthase (glutamine-hydrolysing): asnB (HLI_04205), asnB (HLI_05110), HLI_13285, asnB (HLI_13945).
L-Glutamate => L-Glutamine. ATP + L-Glutamate + Ammonia <=> ADP + Orthophosphate + L-Glutamine (R00253, EC 6.3.1.2). Catalysed by glutamine synthetase: glnA (HLI_01220), HLI_02995.
L-Glutamine => L-Glutamate. 2 L-Glutamate + NADP+ <=> L-Glutamine + 2-Oxoglutarate + NADPH + H+ (R00114, EC 1.4.1.13). Catalysed by glutamate synthase (NADPH) large chain: HLI_12975; glutamate synthase (NADPH) small chain: HLI_12980.
L-Threonine <=> Glycine. L-Threonine <=> Glycine + Acetaldehyde (R00751, EC 4.1.2.48). Catalysed by threonine aldolase: HLI_12270.
Glycine <=> L-Serine. 5,10-Methylenetetrahydrofolate + Glycine + H2O <=> Tetrahydrofolate + L-Serine (R00945, EC 2.1.2.1). Catalysed by glycine hydroxymethyltransferase: HLI_14425.
L-Serine => Pyruvate. L-Serine <=> Pyruvate + Ammonia (R00220, EC 4.3.1.17, 4.3.1.19). Catalysed by L-serine dehydratase: sdaAA (HLI_01870), sdaAB (HLI_01875); threonine dehydratase: ilvA, HLI_13290.
(S)-1-Pyrroline-5-carboxylate => L-Proline. L-Proline + NAD+ <=> (S)-1-Pyrroline-5-carboxylate + NADH + H+ (R01248, EC 1.5.1.2). Catalysed by pyrroline-5-carboxylate reductase: HLI_05885, proC.
O-Phospho-L-serine => L-Cysteine. O-Phospho-L-serine + Hydrogen sulfide <=> L-Cysteine + Orthophosphate (R07274, EC 2.5.1.47). Catalysed by cysteine synthase: cysK, HLI_20985.
L-Histidinol => L-Histidine. L-Histidinol + 2 NAD+ + H2O <=> L-Histidine + 2 NADH + 2 H+ (R01158, EC 1.1.1.23). Catalysed by histidinol dehydrogenase: hisD.
L-Leucine <=> 4-Methyl-2-oxopentanoate. L-Leucine + 2-Oxoglutarate <=> 4-Methyl-2-oxopentanoate + L-Glutamate (R01090, EC 2.6.1.42). Catalysed by branched-chain amino acid aminotransferase: HLI_02535, HLI_04625, HLI_12815.

[Modules complete in this genome]
Lysine biosynthesis, DAP aminotransferase pathway, aspartate => lysine (M00527)
Valine/isoleucine biosynthesis, pyruvate => valine / 2-oxobutanoate => isoleucine (M00019)
Cysteine biosynthesis, serine => cysteine (M00021)
Shikimate pathway, phosphoenolpyruvate + erythrose-4P => chorismate (M00022)
Histidine biosynthesis, PRPP => histidine (M00026)
Ornithine biosynthesis, glutamate => ornithine (M00028)
Ectoine biosynthesis, aspartate => ectoine (M00033)
Formaldehyde assimilation, ribulose monophosphate pathway (M00345)
Citrate cycle, first carbon oxidation, oxaloacetate => 2-oxoglutarate (M00010)
Glycolysis, core module involving three-carbon compounds (M00002)
PRPP biosynthesis, ribose-5P => PRPP (M00005)
Lysine biosynthesis, acetyl-DAP pathway, aspartate => lysine (M00525)
Pentose phosphate pathway, non-oxidative phase, fructose-6P => ribose-5P (M00007)
Proline biosynthesis, glutamate => proline (M00015)
Methionine biosynthesis, aspartate => homoserine => methionine (M00017)
Threonine biosynthesis, aspartate => homoserine => threonine (M00018)
Isoleucine biosynthesis, threonine => 2-oxobutanoate => isoleucine (M00570)
Pentose phosphate pathway, archaea, fructose-6P => ribose-5P (M00580)
Leucine biosynthesis, 2-oxoisovalerate => 2-oxoisocaproate (M00432)
Cysteine biosynthesis, methionine => cysteine (M00609)
Arginine biosynthesis, ornithine => arginine (M00844)
